A KEGG organism pathway
Organism: Rhodococcus sp. NJ-530 (Prokaryotes > Bacteria > Actinomycetota > Rhodococcus)
Projected from a reference pathway through KEGG orthologs, so not all of it need apply to this organism.
Only part of this genome's gene assignments is listed here.

[Reactions]
  3-Ketoglutaryl-[acp] methyl ester => 3-Hydroxyglutaryl-[acp] methyl ester. 3-Ketoglutaryl-[acp] methyl ester + NADPH + H+ <=> 3-Hydroxyglutaryl-[acp] methyl ester + NADP+ (R10116, EC 1.1.1.100). Catalysed by 3-oxoacyl-[acyl-carrier protein] reductase: fabG (EHW12_25670).
  3-Ketopimeloyl-[acp] methyl ester => 3-Hydroxypimeloyl-[acp] methyl ester. 3-Ketopimeloyl-[acp] methyl ester + NADPH + H+ <=> 3-Hydroxypimeloyl-[acp] methyl ester + NADP+ (R10120, EC 1.1.1.100). Catalysed by 3-oxoacyl-[acyl-carrier protein] reductase: fabG.
  7,8-Diaminononanoate => Dethiobiotin. ATP + 7,8-Diaminononanoate + CO2 <=> ADP + Orthophosphate + Dethiobiotin (R03182, EC 6.3.3.3). Catalysed by dethiobiotin synthetase: bioD (EHW12_16880).
  Dethiobiotin => Biotin. Dethiobiotin + Sulfur donor + 2 S-Adenosyl-L-methionine + 2 e- + 2 H+ <=> Biotin + 2 L-Methionine + 2 5'-Deoxyadenosine (R01078, EC 2.8.1.6). Catalysed by biotin synthase: bioB (EHW12_16810).
  8-Amino-7-(carboxyamino)nonanoate => Dethiobiotin. 8-Amino-7-(carboxyamino)nonanoate + ATP <=> Dethiobiotin + ADP + Orthophosphate (R12934, EC 6.3.3.3). Catalysed by dethiobiotin synthetase: bioD.

Name of this pathway: Biotin metabolism - Rhodococcus sp. NJ-530
KEGG pathway rhon00780
Class: Metabolism > Metabolism of cofactors and vitamins

[Modules complete in this genome]
  Biotin biosynthesis, pimeloyl-ACP/CoA => biotin (M00123)
